Transport, periplasmatic in Salmonella enterica subsp enterica serovar Paratyphi A str GZ9A00052 (part 2 of 2)
Subsystem of AGORA2 Salmonella enterica subsp enterica serovar Paratyphi A str GZ9A00052, a genome-scale metabolic model of Salmonella enterica subsp enterica serovar Paratyphi A str GZ9A00052, version 2.01. It holds 412 reactions.

204. Gly-Cys diffusion extracellular to periplasm
   Gly-Cys [extracellular space] <=> Gly-Cys [periplasm]

205. Gly-Cys ABC transporter, periplasmatic
   ATP [cytosol] + Gly-Cys [periplasm] + H2O [cytosol] => ADP [cytosol] + Gly-Cys [cytosol] + H+ [cytosol] + phosphate [cytosol]

206. Glycerol diffusion extracellular to periplasm
   Glycerol [extracellular space] <=> Glycerol [periplasm]

207. Glycerol Transport via Channel, periplasmatic
   Glycerol [cytosol] <=> Glycerol [periplasm]

208. Glycyl-L-glutamine diffusion extracellular to periplasm
   Glycyl-L-glutamine [extracellular space] <=> Glycyl-L-glutamine [periplasm]

209. Glycyl-L-glutamine transport via ABC system, periplasmatic
   ATP [cytosol] + Glycyl-L-glutamine [periplasm] + H2O [cytosol] => ADP [cytosol] + Glycyl-L-glutamine [cytosol] + H+ [cytosol] + phosphate [cytosol]

210. Glycyl-L-glutamate diffusion extracellular to periplasm
   Glycyl-L-glutamate [extracellular space] <=> Glycyl-L-glutamate [periplasm]

211. Glycyl-L-glutamate transport via ABC system, periplasmatic
   ATP [cytosol] + Glycyl-L-glutamate [periplasm] + H2O [cytosol] => ADP [cytosol] + Glycyl-L-glutamate [cytosol] + H+ [cytosol] + phosphate [cytosol]

212. Glycylleucine diffusion extracellular to periplasm
   Glycylleucine [extracellular space] <=> Glycylleucine [periplasm]

213. Transport of Glycylleucine by the Apical Pept1 Amino Acid Transporters, periplasmatic
   Glycylleucine [periplasm] + H+ [periplasm] => Glycylleucine [cytosol] + H+ [cytosol]

214. Glycyl-L-methionine diffusion extracellular to periplasm
   Glycyl-L-methionine [extracellular space] <=> Glycyl-L-methionine [periplasm]

215. Glycyl-L-methionine transport via ABC system, periplasmatic
   ATP [cytosol] + Glycyl-L-methionine [periplasm] + H2O [cytosol] => ADP [cytosol] + Glycyl-L-methionine [cytosol] + H+ [cytosol] + phosphate [cytosol]

216. Glycylphenylalanine diffusion extracellular to periplasm
   Glycylphenylalanine [extracellular space] <=> Glycylphenylalanine [periplasm]

217. Glycyl-L-phenylalanine transport via ABC system, periplasmatic
   ATP [cytosol] + Glycylphenylalanine [periplasm] + H2O [cytosol] => ADP [cytosol] + Glycylphenylalanine [cytosol] + H+ [cytosol] + phosphate [cytosol]

218. Glycylproline diffusion extracellular to periplasm
   Glycylproline [extracellular space] <=> Glycylproline [periplasm]

219. Glycyl-L-proline transport via ABC system, periplasmatic
   ATP [cytosol] + Glycylproline [periplasm] + H2O [cytosol] => ADP [cytosol] + Glycylproline [cytosol] + H+ [cytosol] + phosphate [cytosol]

220. Glycyl-L-tyrosine diffusion extracellular to periplasm
   Glycyl-L-tyrosine [extracellular space] <=> Glycyl-L-tyrosine [periplasm]

221. Glycyl-L-tyrosine transport via ABC system, periplasmatic
   ATP [cytosol] + Glycyl-L-tyrosine [periplasm] + H2O [cytosol] => ADP [cytosol] + Glycyl-L-tyrosine [cytosol] + H+ [cytosol] + phosphate [cytosol]

222. Glycine diffusion extracellular to periplasm
   Glycine [extracellular space] <=> Glycine [periplasm]

223. Glycine Reversible Transport via Proton Symport, periplasmatic
   Glycine [periplasm] + H+ [periplasm] <=> Glycine [cytosol] + H+ [cytosol]

224. Guanosine diffusion extracellular to periplasm
   Guanosine [extracellular space] <=> Guanosine [periplasm]

225. Guanosine Transport in via Proton Symport Reversible, periplasmatic
   Guanosine [periplasm] + H+ [periplasm] <=> Guanosine [cytosol] + H+ [cytosol]

226. Water diffusion extracellular to periplasm
   H2O [extracellular space] <=> H2O [periplasm]

227. H2O Transport via Diffusion, periplasmatic
   H2O [periplasm] <=> H2O [cytosol]

228. Hydrogen sulfide diffusion extracellular to periplasm
   Hydrogen sulfide [extracellular space] <=> Hydrogen sulfide [periplasm]

229. h2s transport (diffusion), periplasmatic
   Hydrogen sulfide [periplasm] <=> Hydrogen sulfide [cytosol]

230. Hexadecanoate (n-C16:0) diffusion extracellular to periplasm
   Hexadecanoate (n-C16:0) [extracellular space] <=> Hexadecanoate (n-C16:0) [periplasm]

231. Hexadecanoate transport via proton symport, periplasmatic
   H+ [periplasm] + Hexadecanoate (n-C16:0) [periplasm] => H+ [cytosol] + Hexadecanoate (n-C16:0) [cytosol]

232. Mercury (Hg+2) ABC transporter, periplasmatic
   ATP [cytosol] + H2O [cytosol] + Hg2+ [cytosol] => ADP [cytosol] + H+ [cytosol] + Hg2+ [periplasm] + phosphate [cytosol]

233. Hg2+ diffusion extracellular to periplasm
   Hg2+ [extracellular space] <=> Hg2+ [periplasm]

234. L-histidine diffusion extracellular to periplasm
   L-histidine [extracellular space] <=> L-histidine [periplasm]

235. L-histidine transport via ABC system, periplasmatic, EC 3.6.3.21
   ATP [cytosol] + H2O [cytosol] + L-histidine [periplasm] => ADP [cytosol] + H+ [cytosol] + L-histidine [cytosol] + phosphate [cytosol]

236. L-histidine reversible transport via proton symport, periplasmatic
   H+ [periplasm] + L-histidine [periplasm] <=> H+ [cytosol] + L-histidine [cytosol]

237. Hypoxanthine diffusion extracellular to periplasm
   Hypoxanthine [extracellular space] <=> Hypoxanthine [periplasm]

238. Hypoxanthine transport irreversible, periplasmatic
   Hypoxanthine [periplasm] => Hypoxanthine [cytosol]

239. proton diffusion extracellular to periplasm
   H+ [extracellular space] <=> H+ [periplasm]

240. L-Idonate diffusion extracellular to periplasm
   L-Idonate [extracellular space] <=> L-Idonate [periplasm]

241. L-idonate transport via proton symport, reversible, periplasmatic, EC 3.6.3
   H+ [periplasm] + L-Idonate [periplasm] <=> H+ [cytosol] + L-Idonate [cytosol]

242. L-isoleucine diffusion extracellular to periplasm
   L-isoleucine [extracellular space] <=> L-isoleucine [periplasm]

243. L-isoleucine transport via ABC system, periplasmatic
   ATP [cytosol] + H2O [cytosol] + L-isoleucine [periplasm] => ADP [cytosol] + H+ [cytosol] + L-isoleucine [cytosol] + phosphate [cytosol]

244. L-isoleucine reversible transport via proton symport, periplasmatic
   H+ [periplasm] + L-isoleucine [periplasm] <=> H+ [cytosol] + L-isoleucine [cytosol]

245. Inosine diffusion extracellular to periplasm
   Inosine [extracellular space] <=> Inosine [periplasm]

246. Inosine Transport in via Proton Symport, Reversible, periplasmatic
   H+ [periplasm] + Inosine [periplasm] <=> H+ [cytosol] + Inosine [cytosol]

247. Isoniazid diffusion extracellular to periplasm
   Isoniazid [extracellular space] <=> Isoniazid [periplasm]

248. Isoniazid permease, periplasmatic
   Isoniazid [periplasm] <=> Isoniazid [cytosol]

249. potassium diffusion extracellular to periplasm
   potassium [extracellular space] <=> potassium [periplasm]

250. potassium transport via uniport reversible (facilitated diffusion), periplasmatic
   potassium [periplasm] <=> potassium [cytosol]

251. potassium proton antiporter irreversible, periplasmatic
   H+ [periplasm] + potassium [cytosol] => H+ [cytosol] + potassium [periplasm]

252. D-lactate diffusion extracellular to periplasm
   D-lactate [extracellular space] <=> D-lactate [periplasm]

253. D-Lactate Transport via Proton Symport, periplasmatic
   H+ [periplasm] + D-lactate [periplasm] <=> H+ [cytosol] + D-lactate [cytosol]

254. L-lactate diffusion extracellular to periplasm
   L-lactate [extracellular space] <=> L-lactate [periplasm]

255. L-Lactate Reversible Transport via Proton Symport, periplasmatic
   H+ [periplasm] + L-lactate [periplasm] <=> H+ [cytosol] + L-lactate [cytosol]

256. L-leucine diffusion extracellular to periplasm
   L-leucine [extracellular space] <=> L-leucine [periplasm]

257. L-leucine transport via ABC system, periplasmatic
   ATP [cytosol] + H2O [cytosol] + L-leucine [periplasm] => ADP [cytosol] + H+ [cytosol] + L-leucine [cytosol] + phosphate [cytosol]

258. L-leucine reversible transport via proton symport, periplasmatic
   H+ [periplasm] + L-leucine [periplasm] <=> H+ [cytosol] + L-leucine [cytosol]

259. Maltohexaose diffusion extracellular to periplasm
   Maltohexaose [extracellular space] <=> Maltohexaose [periplasm]

260. maltohexaose transport via ABC system, periplasmatic
   ATP [cytosol] + H2O [cytosol] + Maltohexaose [periplasm] => ADP [cytosol] + H+ [cytosol] + Maltohexaose [cytosol] + phosphate [cytosol]

261. maltotriose diffusion extracellular to periplasm
   maltotriose [extracellular space] <=> maltotriose [periplasm]

262. Maltotriose transport via ABC system, periplasmatic, EC 3.6.3
   ATP [cytosol] + H2O [cytosol] + maltotriose [periplasm] => ADP [cytosol] + H+ [cytosol] + maltotriose [cytosol] + phosphate [cytosol]

263. Maltose diffusion extracellular to periplasm
   Maltose [extracellular space] <=> Maltose [periplasm]

264. maltose transport via ABC system, periplasmatic, EC 3.6.3.19
   ATP [cytosol] + H2O [cytosol] + Maltose [periplasm] => ADP [cytosol] + H+ [cytosol] + Maltose [cytosol] + phosphate [cytosol]

265. maltose transport via PEP:Pyr PTS, periplasmatic
   Maltose [periplasm] + Phosphoenolpyruvate [cytosol] => Maltose 6-phosphate [cytosol] + Pyruvate [cytosol]

266. (S)-malate(2-) diffusion extracellular to periplasm
   L-malate [extracellular space] <=> L-malate [periplasm]

267. na1[c]/malate symporter, periplasmatic
   L-malate [periplasm] + Sodium [periplasm] <=> L-malate [cytosol] + Sodium [cytosol]

268. L-malate reversible transport via proton symport, periplasmatic
   H+ [periplasm] + L-malate [periplasm] <=> H+ [cytosol] + L-malate [cytosol]

269. Malate transport via proton symport (2 H), periplasmatic
   2 H+ [periplasm] + L-malate [periplasm] => 2 H+ [cytosol] + L-malate [cytosol]

270. mannotriose (beta-1,4) diffusion extracellular to periplasm
   mannotriose (beta-1,4) [extracellular space] <=> mannotriose (beta-1,4) [periplasm]

271. mannotriose transport via ABC transporter, periplasmatic
   ATP [cytosol] + H2O [cytosol] + mannotriose (beta-1,4) [periplasm] => ADP [cytosol] + H+ [cytosol] + mannotriose (beta-1,4) [cytosol] + phosphate [cytosol]

272. D-Mannose diffusion extracellular to periplasm
   D-Mannose [extracellular space] <=> D-Mannose [periplasm]

273. mannose transport via ABC transporter, periplasmatic
   ATP [cytosol] + H2O [cytosol] + D-Mannose [periplasm] => ADP [cytosol] + H+ [cytosol] + D-Mannose [cytosol] + phosphate [cytosol]

274. D-mannose transport via PEP:Pyr PTS, periplasmatic
   D-Mannose [periplasm] + Phosphoenolpyruvate [cytosol] => D-Mannose 6-phosphate [cytosol] + Pyruvate [cytosol]

275. Melibiose diffusion extracellular to periplasm
   Melibiose [extracellular space] <=> Melibiose [periplasm]

276. melibiose transport via ABC system (import), periplasmatic
   ATP [cytosol] + H2O [cytosol] + Melibiose [periplasm] => ADP [cytosol] + H+ [cytosol] + Melibiose [cytosol] + phosphate [cytosol]

277. Melibiose transport in via symport, reversible, periplasmatic
   H+ [periplasm] + Melibiose [periplasm] <=> H+ [cytosol] + Melibiose [cytosol]

278. methanol diffusion extracellular to periplasm
   methanol [extracellular space] <=> methanol [periplasm]

279. Methanol Diffusion, periplasmatic
   methanol [periplasm] <=> methanol [cytosol]

280. L-methionyl-L-alanine diffusion extracellular to periplasm
   L-methionyl-L-alanine [extracellular space] <=> L-methionyl-L-alanine [periplasm]

281. L-methionyl-L-alanine transport via ABC system, periplasmatic
   ATP [cytosol] + H2O [cytosol] + L-methionyl-L-alanine [periplasm] => ADP [cytosol] + H+ [cytosol] + L-methionyl-L-alanine [cytosol] + phosphate [cytosol]

282. L-methionine-R-sulfoxide diffusion extracellular to periplasm
   L-methionine-R-sulfoxide [extracellular space] <=> L-methionine-R-sulfoxide [periplasm]

283. L-methionine R-oxide transport via ABC system, periplasmatic
   ATP [cytosol] + H2O [cytosol] + L-methionine-R-sulfoxide [periplasm] => ADP [cytosol] + H+ [cytosol] + L-methionine-R-sulfoxide [cytosol] + phosphate [cytosol]

284. L-Methionine Sulfoxide diffusion extracellular to periplasm
   L-Methionine Sulfoxide [extracellular space] <=> L-Methionine Sulfoxide [periplasm]

285. L-methionine S-oxide transport via ABC system, periplasmatic
   ATP [cytosol] + H2O [cytosol] + L-Methionine Sulfoxide [periplasm] => ADP [cytosol] + H+ [cytosol] + L-Methionine Sulfoxide [cytosol] + phosphate [cytosol]

286. D-Methionine diffusion extracellular to periplasm
   D-Methionine [extracellular space] <=> D-Methionine [periplasm]

287. D-methionine transport via ABC system, periplasmatic
   ATP [cytosol] + H2O [cytosol] + D-Methionine [periplasm] => ADP [cytosol] + H+ [cytosol] + D-Methionine [cytosol] + phosphate [cytosol]

288. L-methionine diffusion extracellular to periplasm
   L-methionine [extracellular space] <=> L-methionine [periplasm]

289. L-methionine transport via ABC system, periplasmatic
   ATP [cytosol] + H2O [cytosol] + L-methionine [periplasm] => ADP [cytosol] + H+ [cytosol] + L-methionine [cytosol] + phosphate [cytosol]

290. magnesium diffusion extracellular to periplasm
   magnesium [extracellular space] <=> magnesium [periplasm]

291. magnesium transport via ABC system, periplasmatic
   ATP [cytosol] + H2O [cytosol] + magnesium [periplasm] => ADP [cytosol] + H+ [cytosol] + magnesium [cytosol] + phosphate [cytosol]

292. magnesium transport in/out via permease (no H+), periplasmatic
   magnesium [cytosol] <=> magnesium [periplasm]

293. Menaquinone Secretion/ Uptake (Menaquinone 8), periplasmatic
   Menaquinone 8 [cytosol] <=> Menaquinone 8 [periplasm]

294. Menaquinone 8 diffusion extracellular to periplasm
   Menaquinone 8 [extracellular space] <=> Menaquinone 8 [periplasm]

295. Mn2+ diffusion extracellular to periplasm
   Mn2+ [extracellular space] <=> Mn2+ [periplasm]

296. manganese transport via ABC system, periplasmatic
   ATP [cytosol] + H2O [cytosol] + Mn2+ [periplasm] => ADP [cytosol] + H+ [cytosol] + Mn2+ [cytosol] + phosphate [cytosol]

297. manganese transport in via proton symport, periplasmatic
   H+ [periplasm] + Mn2+ [periplasm] => H+ [cytosol] + Mn2+ [cytosol]

298. D-Mannitol diffusion extracellular to periplasm
   D-Mannitol [extracellular space] <=> D-Mannitol [periplasm]

299. mannitol transport via PEP:Pyr PTS, periplasmatic
   D-Mannitol [periplasm] + Phosphoenolpyruvate [cytosol] => D-Mannitol 1-phosphate [cytosol] + Pyruvate [cytosol]

300. Sodium diffusion extracellular to periplasm
   Sodium [extracellular space] <=> Sodium [periplasm]

301. sodium transport out via proton antiport, periplasmatic
   H+ [periplasm] + Sodium [cytosol] => H+ [cytosol] + Sodium [periplasm]

302. Nitrosochloramphenicol diffusion extracellular to periplasm
   Nitrosochloramphenicol [extracellular space] <=> Nitrosochloramphenicol [periplasm]

303. Transport of Ammonium ion, periplasmatic
   Ammonium [periplasm] <=> Ammonium [cytosol]

304. Ammonium diffusion extracellular to periplasm
   Ammonium [extracellular space] <=> Ammonium [periplasm]

305. nickel diffusion extracellular to periplasm
   nickel [extracellular space] <=> nickel [periplasm]

306. nickel transport via ABC system, periplasmatic
   ATP [cytosol] + H2O [cytosol] + nickel [periplasm] => ADP [cytosol] + H+ [cytosol] + nickel [cytosol] + phosphate [cytosol]

307. NMN diffusion extracellular to periplasm
   NMN [extracellular space] <=> NMN [periplasm]

308. NMN permease, periplasmatic
   NMN [periplasm] => NMN [cytosol]

309. Nitrite diffusion extracellular to periplasm
   Nitrite [extracellular space] <=> Nitrite [periplasm]

310. nitrite transport in via proton symport, irreversible, periplasmatic
   H+ [periplasm] + Nitrite [periplasm] => H+ [cytosol] + Nitrite [cytosol]

311. nitrate transport in via nitrite antiport, periplasmatic
   Nitrite [cytosol] + Nitrate [periplasm] => Nitrite [periplasm] + Nitrate [cytosol]

312. Nitrate diffusion extracellular to periplasm
   Nitrate [extracellular space] <=> Nitrate [periplasm]

313. nitrate transport in via proton symport, periplasmatic
   H+ [periplasm] + Nitrate [periplasm] => H+ [cytosol] + Nitrate [cytosol]

314. Nitrazepam, Benzalin, Neozepam diffusion extracellular to periplasm
   Nitrazepam, Benzalin, Neozepam [extracellular space] <=> Nitrazepam, Benzalin, Neozepam [periplasm]

315. O2 transport in via diffusion, periplasmatic
   O2 [periplasm] => O2 [cytosol]

316. O2 diffusion extracellular to periplasm
   O2 [extracellular space] <=> O2 [periplasm]

317. Oxaloacetate diffusion extracellular to periplasm, EC 5.3.2.2
   Oxaloacetate [extracellular space] <=> Oxaloacetate [periplasm]

318. Oxaloacetate transport in via proton symport reversible, periplasmatic
   H+ [periplasm] + Oxaloacetate [periplasm] <=> H+ [cytosol] + Oxaloacetate [cytosol]

319. octadecanoate (n-C18:0) diffusion extracellular to periplasm
   octadecanoate (n-C18:0) [extracellular space] <=> octadecanoate (n-C18:0) [periplasm]

320. Octadecanoate transport via proton symport, periplasmatic
   H+ [periplasm] + octadecanoate (n-C18:0) [periplasm] => H+ [cytosol] + octadecanoate (n-C18:0) [cytosol]

321. Oxalate secretion by diffusion, periplasmatic
   oxalate(2-) [cytosol] => oxalate(2-) [periplasm]

322. oxalate(2-) diffusion extracellular to periplasm
   oxalate(2-) [extracellular space] <=> oxalate(2-) [periplasm]

323. Lead diffusion extracellular to periplasm
   Lead [extracellular space] <=> Lead [periplasm]

324. Lead (Pb+2) ABC transporter, periplasmatic
   ATP [cytosol] + H2O [cytosol] + Lead [cytosol] => ADP [cytosol] + H+ [cytosol] + Lead [periplasm] + phosphate [cytosol]

325. p-Cresol diffusion extracellular to periplasm
   p-Cresol [extracellular space] <=> p-Cresol [periplasm]

326. p-cresol transport via proton symport, periplasmatic
   H+ [periplasm] + p-Cresol [periplasm] <=> H+ [cytosol] + p-Cresol [cytosol]

327. Protoheme diffusion extracellular to periplasm
   Protoheme [extracellular space] <=> Protoheme [periplasm]

328. Heme transport via ABC system, periplasmatic
   ATP [cytosol] + H2O [cytosol] + Protoheme [periplasm] => ADP [cytosol] + H+ [cytosol] + Protoheme [cytosol] + phosphate [cytosol]

329. L-phenylalanine diffusion extracellular to periplasm
   L-phenylalanine [extracellular space] <=> L-phenylalanine [periplasm]

330. L-phenylalanine transport via proton symport, periplasmatic
   H+ [periplasm] + L-phenylalanine [periplasm] => H+ [cytosol] + L-phenylalanine [cytosol]

331. Transport of L-Phenylalanine  via Diffusion, periplasmatic
   L-phenylalanine [periplasm] <=> L-phenylalanine [cytosol]

332. Pimelate diffusion extracellular to periplasm
   Pimelate [extracellular space] <=> Pimelate [periplasm]

333. pimelate transport via diffusion, reversible, periplasmatic
   Pimelate [periplasm] <=> Pimelate [cytosol]

334. phosphate transport via ABC system, periplasmatic
   ATP [cytosol] + H2O [cytosol] + phosphate [periplasm] => ADP [cytosol] + H+ [cytosol] + 2 phosphate [cytosol]

335. PIt6b irreversible, periplasmatic
   H+ [periplasm] + phosphate [periplasm] => H+ [cytosol] + phosphate [cytosol]

336. PIt7ir, periplasmatic
   3 Sodium [periplasm] + phosphate [periplasm] => 3 Sodium [cytosol] + phosphate [cytosol]

337. hydrogenphosphate diffusion extracellular to periplasm
   phosphate [extracellular space] <=> phosphate [periplasm]

338. (R)-Pantothenate diffusion extracellular to periplasm
   (R)-Pantothenate [extracellular space] <=> (R)-Pantothenate [periplasm]

339. Pantothenate sodium symporter, periplasmatic
   Sodium [periplasm] + (R)-Pantothenate [periplasm] => Sodium [cytosol] + (R)-Pantothenate [cytosol]

340. Propionate transport via proton symport reversible, periplasmatic
   H+ [cytosol] + Propionate [cytosol] <=> H+ [periplasm] + Propionate [periplasm]

341. propionate diffusion extracellular to periplasm
   Propionate [extracellular space] <=> Propionate [periplasm]

342. Diphosphate export via proton symport, periplasmatic
   H+ [cytosol] + Diphosphate [cytosol] => H+ [periplasm] + Diphosphate [periplasm]

343. Diphosphate diffusion extracellular to periplasm
   Diphosphate [extracellular space] <=> Diphosphate [periplasm]

344. Phenylpropanoate diffusion extracellular to periplasm
   Phenylpropanoate [extracellular space] <=> Phenylpropanoate [periplasm]

345. 3-phenylpropionate transport via proton symport, reversible, periplasmatic
   H+ [periplasm] + Phenylpropanoate [periplasm] <=> H+ [cytosol] + Phenylpropanoate [cytosol]

346. L-proline diffusion extracellular to periplasm
   L-proline [extracellular space] <=> L-proline [periplasm]

347. Transport of Proline via Pat4, periplasmatic
   L-proline [periplasm] <=> L-proline [cytosol]

348. L-proline transport via ABC system, periplasmatic
   ATP [cytosol] + H2O [cytosol] + L-proline [periplasm] => ADP [cytosol] + H+ [cytosol] + phosphate [cytosol] + L-proline [cytosol]

349. L proline transport in via proton symport, periplasmatic
   H+ [periplasm] + L-proline [periplasm] => H+ [cytosol] + L-proline [cytosol]

350. Na+/Proline-L Symporter, periplasmatic
   Sodium [periplasm] + L-proline [periplasm] => Sodium [cytosol] + L-proline [cytosol]

351. Putrescine diffusion extracellular to periplasm
   Putrescine [extracellular space] <=> Putrescine [periplasm]

352. Putrescine-ABC transport, periplasmatic, EC 3.6.3.31
   ATP [cytosol] + H2O [cytosol] + Putrescine [periplasm] => ADP [cytosol] + H+ [cytosol] + phosphate [cytosol] + Putrescine [cytosol]

353. putrescine transport in via proton symport, periplasmatic
   H+ [periplasm] + Putrescine [periplasm] => H+ [cytosol] + Putrescine [cytosol]

354. pyruvate diffusion extracellular to periplasm
   Pyruvate [extracellular space] <=> Pyruvate [periplasm]

355. Ubiquinone-8 diffusion extracellular to periplasm
   Ubiquinone-8 [extracellular space] <=> Ubiquinone-8 [periplasm]

356. D-ribose diffusion extracellular to periplasm
   D-ribose [extracellular space] <=> D-ribose [periplasm]

357. D-ribose transport via ABC system, periplasmatic, EC 3.6.3.17
   ATP [cytosol] + H2O [cytosol] + D-ribose [periplasm] => ADP [cytosol] + H+ [cytosol] + phosphate [cytosol] + D-ribose [cytosol]

358. D-ribose transport out via ABC system, periplasmatic
   ATP [cytosol] + H2O [cytosol] + D-ribose [cytosol] => ADP [cytosol] + H+ [cytosol] + phosphate [cytosol] + D-ribose [periplasm]

359. L-Rhamnose diffusion extracellular to periplasm
   L-Rhamnose [extracellular space] <=> L-Rhamnose [periplasm]

360. L-rhamnose transport via proton symport, periplasmatic
   H+ [periplasm] + L-Rhamnose [periplasm] <=> H+ [cytosol] + L-Rhamnose [cytosol]

361. Salicin diffusion extracellular to periplasm
   Salicin [extracellular space] <=> Salicin [periplasm]

362. salicin transport via PEP:Pyr PTS, periplasmatic
   Phosphoenolpyruvate [cytosol] + Salicin [periplasm] => Pyruvate [cytosol] + Salicin 6-phosphate [cytosol]

363. D-glucitol diffusion extracellular to periplasm
   D-glucitol [extracellular space] <=> D-glucitol [periplasm]

364. D sorbitol transport via PEPPyr PTS, periplasmatic
   Phosphoenolpyruvate [cytosol] + D-glucitol [periplasm] => Pyruvate [cytosol] + D-Sorbitol 6-phosphate [cytosol]

365. D sorbitol transport in via proton symport, periplasmatic
   H+ [periplasm] + D-glucitol [periplasm] <=> H+ [cytosol] + D-glucitol [cytosol]

366. selenite diffusion extracellular to periplasm
   selenite [extracellular space] <=> selenite [periplasm]

367. selenate diffusion extracellular to periplasm
   selenate [extracellular space] <=> selenate [periplasm]

368. D-serine diffusion extracellular to periplasm
   D-serine [extracellular space] <=> D-serine [periplasm]

369. d_Serine transport via proton symport, periplasmatic
   H+ [periplasm] + D-serine [periplasm] <=> H+ [cytosol] + D-serine [cytosol]

370. L-serine diffusion extracellular to periplasm
   L-serine [extracellular space] <=> L-serine [periplasm]

371. Major Facilitator (Mfs) Tcdb:2.A.18.8.1, periplasmatic
   H+ [periplasm] + L-serine [periplasm] => H+ [cytosol] + L-serine [cytosol]

372. Major Facilitator (Mfs) Tcdb:2.A.1.44.1, periplasmatic
   L-serine [periplasm] <=> L-serine [cytosol]

373. Siroheme diffusion extracellular to periplasm
   Siroheme [extracellular space] <=> Siroheme [periplasm]

374. Siroheme transport via ABC system, periplasmatic
   ATP [cytosol] + H2O [cytosol] + Siroheme [periplasm] => ADP [cytosol] + H+ [cytosol] + phosphate [cytosol] + Siroheme [cytosol]

375. sulfate diffusion extracellular to periplasm
   sulfate [extracellular space] <=> sulfate [periplasm]

376. sulfate transport via ABC system, periplasmatic, EC 3.6.3.25
   ATP [cytosol] + H2O [cytosol] + sulfate [periplasm] => ADP [cytosol] + H+ [cytosol] + phosphate [cytosol] + sulfate [cytosol]

377. Spermidine diffusion extracellular to periplasm
   Spermidine [extracellular space] <=> Spermidine [periplasm]

378. spermidine transport via ABC system, periplasmatic, EC 3.6.3.31
   ATP [cytosol] + H2O [cytosol] + Spermidine [periplasm] => ADP [cytosol] + H+ [cytosol] + phosphate [cytosol] + Spermidine [cytosol]

379. Sucrose diffusion extracellular to periplasm
   Sucrose [extracellular space] <=> Sucrose [periplasm]

380. sucrose transport via PEP:Pyr PTS, periplasmatic
   Phosphoenolpyruvate [cytosol] + Sucrose [periplasm] => Pyruvate [cytosol] + Sucrose 6-phosphate [cytosol]

381. Thiamin diffusion extracellular to periplasm
   Thiamin [extracellular space] <=> Thiamin [periplasm]

382. thiamine transport via ABC system, periplasmatic
   ATP [cytosol] + H2O [cytosol] + Thiamin [periplasm] => ADP [cytosol] + H+ [cytosol] + phosphate [cytosol] + Thiamin [cytosol]

383. L-threonine diffusion extracellular to periplasm
   L-threonine [extracellular space] <=> L-threonine [periplasm]

384. L-threonine reversible transport via proton symport, periplasmatic
   H+ [periplasm] + L-threonine [periplasm] <=> H+ [cytosol] + L-threonine [cytosol]

385. Thymidine diffusion extracellular to periplasm
   Thymidine [extracellular space] <=> Thymidine [periplasm]

386. Thymidine Transport in via Proton Symport Reversible, periplasmatic
   H+ [periplasm] + Thymidine [periplasm] <=> H+ [cytosol] + Thymidine [cytosol]

387. Trimethylamine N-oxide diffusion extracellular to periplasm
   Trimethylamine N-oxide [extracellular space] <=> Trimethylamine N-oxide [periplasm]

388. trimethylamine diffusion extracellular to periplasm
   trimethylamine [extracellular space] <=> trimethylamine [periplasm]

389. Trehalose diffusion extracellular to periplasm
   Trehalose [extracellular space] <=> Trehalose [periplasm]

390. trehalose transport via PEP:Pyr PTS, periplasmatic, EC 2.7.1.69
   Phosphoenolpyruvate [cytosol] + Trehalose [periplasm] => Pyruvate [cytosol] + alpha,alpha-Trehalose 6-phosphate [cytosol]

391. L-tryptophan diffusion extracellular to periplasm
   L-tryptophan [extracellular space] <=> L-tryptophan [periplasm]

392. L-tryptophan reversible transport via proton symport, periplasmatic
   H+ [periplasm] + L-tryptophan [periplasm] <=> H+ [cytosol] + L-tryptophan [cytosol]

393. thiosulfate(2-) diffusion extracellular to periplasm
   thiosulfate(2-) [extracellular space] <=> thiosulfate(2-) [periplasm]

394. thiosulfate transport via ABC system, periplasmatic, EC 3.6.3.25
   ATP [cytosol] + H2O [cytosol] + thiosulfate(2-) [periplasm] => ADP [cytosol] + H+ [cytosol] + phosphate [cytosol] + thiosulfate(2-) [cytosol]

395. tetradecanoate (n-C14:0) diffusion extracellular to periplasm
   tetradecanoate (n-C14:0) [extracellular space] <=> tetradecanoate (n-C14:0) [periplasm]

396. Tetradecanoate transport via proton symport, periplasmatic
   H+ [periplasm] + tetradecanoate (n-C14:0) [periplasm] => H+ [cytosol] + tetradecanoate (n-C14:0) [cytosol]

397. L-tyrosine diffusion extracellular to periplasm
   L-tyrosine [extracellular space] <=> L-tyrosine [periplasm]

398. L-tyrosine reversible transport via proton symport, periplasmatic
   H+ [periplasm] + L-tyrosine [periplasm] <=> H+ [cytosol] + L-tyrosine [cytosol]

399. uracil diffusion extracellular to periplasm
   uracil [extracellular space] <=> uracil [periplasm]

400. uracil transport in via proton symport, periplasmatic
   H+ [periplasm] + uracil [periplasm] => H+ [cytosol] + uracil [cytosol]

401. Uridine diffusion extracellular to periplasm
   Uridine [extracellular space] <=> Uridine [periplasm]

402. Uridine Transport in via Proton Symport Reversible, periplasmatic
   H+ [periplasm] + Uridine [periplasm] <=> H+ [cytosol] + Uridine [cytosol]

403. L-valine diffusion extracellular to periplasm
   L-valine [extracellular space] <=> L-valine [periplasm]

404. L-valine transport via ABC system, periplasmatic
   ATP [cytosol] + H2O [cytosol] + L-valine [periplasm] => ADP [cytosol] + H+ [cytosol] + phosphate [cytosol] + L-valine [cytosol]

405. L-valine reversible transport via proton symport, periplasmatic
   H+ [periplasm] + L-valine [periplasm] <=> H+ [cytosol] + L-valine [cytosol]

406. Xanthine diffusion extracellular to periplasm
   Xanthine [extracellular space] <=> Xanthine [periplasm]

407. xanthine transport in via proton symport, periplasmatic
   H+ [periplasm] + Xanthine [periplasm] => H+ [cytosol] + Xanthine [cytosol]

408. aldehydo-D-xylose diffusion extracellular to periplasm
   aldehydo-D-xylose [extracellular space] <=> aldehydo-D-xylose [periplasm]

409. D-xylose transport via ABC system, periplasmatic
   ATP [cytosol] + H2O [cytosol] + aldehydo-D-xylose [periplasm] => ADP [cytosol] + H+ [cytosol] + phosphate [cytosol] + aldehydo-D-xylose [cytosol]

410. D-Xylose Reversible Transport, periplasmatic
   aldehydo-D-xylose [periplasm] <=> aldehydo-D-xylose [cytosol]

411. Zinc diffusion extracellular to periplasm
   Zinc [extracellular space] <=> Zinc [periplasm]

412. zinc transport via ABC system, periplasmatic, EC 3.6.3.5
   ATP [cytosol] + H2O [cytosol] + Zinc [periplasm] => ADP [cytosol] + H+ [cytosol] + phosphate [cytosol] + Zinc [cytosol]